One subsystem of Path2Models BMID000000141288, a genome-scale metabolic model of Eubacterium eligens (strain ATCC 27750 / VPI C15-48): 92 reactions and 97 genes.
The model assigns no subsystems; reactions are grouped by the KEGG pathway of their KEGG reaction, so a group may be only a fragment of its pathway. Arrows are two-way because the pipeline did not curate directions.

- pyruvate + ATP ⇌ H(+) + ADP + phosphoenolpyruvate in the intracellular. ATP:pyruvate 2-O-phosphotransferase (EC 2.7.1.40), encoded by pyk or MetaCyc_GH1N_1133_MONOMER.
- H(+) + pyruvate + GTP ⇌ H(+) + GDP(2-) + phosphoenolpyruvate in the intracellular. GTP:pyruvate 2-O-phosphotransferase (EC 2.7.1.40), encoded by pyk.
- H(+) + IMP(2-) + L-aspartate(1-) + GTP ⇌ 2 H(+) + GDP(2-) + N(6)-(1,2-dicarboxylatoethyl)-AMP(4-) + phosphate in the intracellular. IMP:L-aspartate ligase (GDP-forming) (EC 6.3.4.4), encoded by EUBELI_RS02390 or EUBELI_RS11360 or MetaCyc_GH1N_2283_MONOMER or MetaCyc_GH1N_495_MONOMER.
- AMP + fumarate(2-) ⇌ N(6)-(1,2-dicarboxylatoethyl)-AMP(4-) in the intracellular. N6-(1,2-dicarboxyethyl)AMP AMP-lyase (fumarate-forming) (EC 4.3.2.2), encoded by purB or MetaCyc_GH1N_461_MONOMER.
- H(+) + GMP(3-) + ATP ⇌ GDP(2-) + ADP in the intracellular. ATP:GMP phosphotransferase (EC 2.7.4.8), encoded by gmk or MetaCyc_GH1N_1128_MONOMER.
- A 3'-phosphopolynucleotide + phosphate ⇌ GDP(2-) + A 3'-phosphopolynucleotide in the intracellular. polyribonucleotide:phosphate guanylyltransferase (EC 2.7.7.8), encoded by EUBELI_RS04325.
- A 3'-phosphopolynucleotide + phosphate ⇌ A 3'-phosphopolynucleotide + ADP in the intracellular. polyribonucleotide:phosphate adenylyltransferase (EC 2.7.7.8), encoded by EUBELI_RS04325.
- ATP + A 3'-phosphopolynucleotide ⇌ diphosphate(3-) + A 3'-phosphopolynucleotide in the intracellular. ATP:polynucleotide adenylyltransferase (EC 2.7.7.19, 2.7.7.48, 2.7.7.6), encoded by rpoB or rpoC or EUBELI_RS01580.
- A 3'-phosphopolynucleotide + GTP ⇌ diphosphate(3-) + A 3'-phosphopolynucleotide in the intracellular. GTP:RNA guanylyltransferase (DNA-directed) (EC 2.7.7.48, 2.7.7.6), encoded by rpoB or rpoC or EUBELI_RS01580.
- H2O + L-glutamine zwitterion + 5-phosphoribosyl diphosphate ⇌ diphosphate(3-) + 5-phosphonato-D-ribosylaminium(1-) + L-glutamate in the intracellular. 5-phosphoribosylamine:diphosphate phospho-alpha-D-ribosyltransferase (glutamate-amidating) (EC 2.4.2.14), encoded by purF or MetaCyc_GH1N_452_MONOMER.
- H2O + 5'-xanthylate(2-) + ATP + L-glutamine zwitterion ⇌ 2 H(+) + diphosphate(3-) + GMP(3-) + AMP + L-glutamate in the intracellular. Xanthosine-5'-phosphate:L-glutamine amido-ligase (AMP-forming) (EC 6.3.4.1, 6.3.5.2), encoded by guaA or MetaCyc_GH1N_2507_MONOMER or MetaCyc_GH1N_1805_MONOMER.
- H2O + ATP + L-glutamine zwitterion + N(2)-formyl-N(1)-(5-phospho-D-ribosyl)glycinamide(2-) ⇌ H(+) + 2-(Formamido)-N1-(5-prime-phosphoribosyl)acetamidine + ADP + L-glutamate + phosphate in the intracellular. 5'-Phosphoribosylformylglycinamide:L-glutamine amido-ligase (ADP-forming) (EC 6.3.5.3), encoded by EUBELI_RS02740 or MetaCyc_GH1N_567_MONOMER.
- H(+) + ATP + 2-(Formamido)-N1-(5-prime-phosphoribosyl)acetamidine ⇌ H(+) + 5-amino-1-(5-phosphonato-D-ribosyl)imidazol-3-ium + ADP + phosphate in the intracellular. 2-(Formamido)-N1-(5-phosphoribosyl)acetamidine cyclo-ligase (ADP-forming) (EC 6.3.3.1), encoded by purM or MetaCyc_GH1N_549_MONOMER.
- 2 H(+) + 5-carboxylatoamino-1-(5-O-phosphonato-D-ribosyl)imidazole(3-) + ADP + phosphate ⇌ ATP + 5-amino-1-(5-phosphonato-D-ribosyl)imidazol-3-ium + bicarbonate in the intracellular. 5-amino-1-(5-phospho-D-ribosyl)imidazole:carbon-dioxide ligase (ADP-forming) (EC 6.3.4.18), no gene assigned.
- 2 H(+) + 5-amino-1-(5-phosphonato-D-ribosyl)imidazole-4-carboxylate ⇌ CO(2) + 5-amino-1-(5-phosphonato-D-ribosyl)imidazol-3-ium in the intracellular. 1-(5-phospho-D-ribosyl)-5-amino-4-imidazolecarboxylate carboxy-lyase (EC 4.1.1.21), encoded by MetaCyc_GH1N_548_MONOMER.
- 2 H(+) + carbamoyl phosphate(2-) + ADP ⇌ CO(2) + NH4(+) + ATP in the intracellular. ATP:carbamate phosphotransferase (EC 2.7.2.2), encoded by arcC or MetaCyc_GH1N_708_MONOMER.
- H(+) + CO(2) + 4-aminoimidazole ⇌ H(+) + 5-Amino-4-imidazole carboxylate in the intracellular. R04732 (EC 4.1.1.-), no gene assigned.
- H(+) + H(+) + H2O + 4-ureido-5-imidazole carboxylate ⇌ CO(2) + NH4(+) + 5-Amino-4-imidazole carboxylate in the intracellular. R04857 (EC 3.5.3.-), no gene assigned.
- H(+) + H2O + 2'-deoxyadenosine ⇌ NH4(+) + 2'-deoxyinosine in the intracellular. Deoxyadenosine aminohydrolase (EC 3.5.4.17, 3.5.4.4), encoded by add or MetaCyc_GH1N_2569_MONOMER or MetaCyc_GH1N_1012_MONOMER.
- hypoxanthine + 2-deoxy-alpha-D-ribose 1-phosphate(2-) ⇌ phosphate + 2'-deoxyinosine in the intracellular. Deoxyinosine:orthophosphate ribosyltransferase (EC 2.4.2.1, 2.4.2.4), encoded by deoD.
- H(+) + H2O + adenosine ⇌ NH4(+) + inosine in the intracellular. Adenosine aminohydrolase (EC 3.5.4.4), encoded by add or MetaCyc_GH1N_2569_MONOMER or MetaCyc_GH1N_1012_MONOMER.
- inosine + phosphate ⇌ IMP(2-) + H2O in the intracellular. Inosine 5'-monophosphate phosphohydrolase (EC 3.1.3.1, 3.1.3.31, 3.1.3.5), encoded by yfbR or MetaCyc_GH1N_1247_MONOMER.
- H(+) + NADH(2-) + 5'-xanthylate(2-) ⇌ IMP(2-) + H2O + NAD(+) in the intracellular. IMP:NAD+ oxidoreductase (EC 1.1.1.205), encoded by guaB or MetaCyc_GH1N_522_MONOMER.
- hypoxanthine + 5-phosphoribosyl diphosphate ⇌ diphosphate(3-) + IMP(2-) in the intracellular. IMP:diphosphate phospho-D-ribosyltransferase (EC 2.4.2.8), encoded by hpt or MetaCyc_GH1N_1490_MONOMER or MetaCyc_GH1N_1868_MONOMER.
- H2O + ITP(3-) ⇌ H(+) + diphosphate(3-) + IMP(2-) in the intracellular. Inosine 5'-triphosphate pyrophosphohydrolase (EC 3.6.1.-, 3.6.1.19, 3.6.1.8), encoded by EUBELI_RS01940.
- IMP(2-) + H2O ⇌ 5-formamido-1-(5-phospho-D-ribosyl)imidazole-4-carboxamide(2-) in the intracellular. IMP 1,2-hydrolase (decyclizing) (EC 2.1.2.3, 3.5.4.10), encoded by EUBELI_RS12305 or MetaCyc_GH1N_2489_MONOMER.
- 10-formyltetrahydrofolate(2-) + 5-amino-1-(5-phospho-D-ribosyl)imidazole-4-carboxamide(2-) ⇌ 5-formamido-1-(5-phospho-D-ribosyl)imidazole-4-carboxamide(2-) + (6S)-5,6,7,8-tetrahydrofolate in the intracellular. 10-Formyltetrahydrofolate:5'-phosphoribosyl-5-amino-4-imidazolecarboxamide formyltransferase (EC 2.1.2.3), encoded by EUBELI_RS12305 or purN or EUBELI_RS07140 or MetaCyc_GH1N_2489_MONOMER.
- ATP + 5-amino-1-(5-phospho-D-ribosyl)imidazole-4-carboxamide(2-) + formate ⇌ 5-formamido-1-(5-phospho-D-ribosyl)imidazole-4-carboxamide(2-) + ADP + phosphate in the intracellular. 5-formaminoimidazole-4-carboxamide-1-beta-D-ribofuranosyl 5'-monophosphate synthetase (EC 6.3.4.-), encoded by EUBELI_RS12305.
- H(+) + N(2)-formyl-N(1)-(5-phospho-D-ribosyl)glycinamide(2-) + (6S)-5,6,7,8-tetrahydrofolate ⇌ 10-formyltetrahydrofolate(2-) + N(1)-(5-phospho-D-ribosyl)glycinamide(1-) in the intracellular. 10-Formyltetrahydrofolate:5'-phosphoribosylglycinamide formyltransferase (EC 2.1.2.2), encoded by purN or EUBELI_RS07140 or EUBELI_RS12305 or MetaCyc_GH1N_550_MONOMER.
- H(+) + N(1)-(5-phospho-D-ribosyl)glycinamide(1-) + ADP + phosphate ⇌ glycine + ATP + 5-phosphonato-D-ribosylaminium(1-) in the intracellular. 5-Phospho-D-ribosylamine:glycine ligase (ADP-forming) (EC 6.3.4.13), encoded by purD or MetaCyc_GH1N_551_MONOMER.
- glycine + 5-formimidoyltetrahydrofolate(2-) ⇌ N-formimidoylglycine zwitterion + (6S)-5,6,7,8-tetrahydrofolate in the intracellular. 5-Formiminotetrahydrofolate:glycine N-formiminotransferase (EC 2.1.2.4), no gene assigned.
- hypoxanthine + D-ribose 5-phosphate ⇌ IMP(2-) + H2O in the intracellular. 5'-Inosinate phosphoribohydrolase (EC 3.2.2.12), encoded by hpt.
- diphosphate(3-) + DNA ⇌ dATP + DNA in the intracellular. Deoxyadenosine 5'-triphosphate:DNA deoxynucleotidyltransferase (DNA-directed) (EC 2.7.7.7), encoded by dnaN or EUBELI_RS00140 or EUBELI_RS04110 or polA or holA or EUBELI_RS08085 or dnaX.
- thioredoxin + ATP ⇌ thioredoxin disulfide + H2O + dATP in the intracellular. 2'-Deoxyadenosine 5'-triphosphate:oxydized-thioredoxin 2'-oxidoreductase (EC 1.17.4.2), encoded by nrdD.
- pyruvate + dATP ⇌ H(+) + dADP + phosphoenolpyruvate in the intracellular. dATP:pyruvate 2-O-phosphotransferase (EC 2.7.1.40), encoded by pyk.
- dADP + ADP ⇌ ATP + dAMP in the intracellular. ATP:dAMP phosphotransferase (EC 2.7.4.11, 2.7.4.3), encoded by EUBELI_RS01545.
- H2O + dAMP ⇌ 2'-deoxyadenosine + phosphate in the intracellular. 2'-Deoxyadenosine 5'-monophosphate phosphohydrolase (EC 3.1.3.5), encoded by yfbR.
- adenine + 2-deoxy-alpha-D-ribose 1-phosphate(2-) ⇌ 2'-deoxyadenosine + phosphate in the intracellular. Deoxyadenosine:orthophosphate ribosyltransferase (EC 2.4.2.1, 2.4.2.4), encoded by deoD or MetaCyc_GH1N_963_MONOMER.
- H(+) + dAMP + ADP ⇌ ATP + 2'-deoxyadenosine in the intracellular. ATP:deoxyadenosine 5'-phosphotransferase (EC 2.7.1.74, 2.7.1.76), encoded by yfbR.
- ATP + dADP ⇌ dATP + ADP in the intracellular. ATP:dADP phosphotransferase (EC 2.7.4.6), encoded by pyk.
- thioredoxin + ADP ⇌ thioredoxin disulfide + H2O + dADP in the intracellular. 2'-Deoxyadenosine 5'-diphosphate:oxidized-thioredoxin 2'-oxidoreductase (EC 1.17.4.1), no gene assigned.
- thioredoxin + GTP ⇌ thioredoxin disulfide + H2O + dGTP(3-) in the intracellular. 2'-Deoxyguanosine 5'-triphosphate:oxydized-thioredoxin 2'-oxidoreductase (EC 1.17.4.2), encoded by nrdD.
- diphosphate(3-) + DNA ⇌ dGTP(3-) + DNA in the intracellular. Deoxyguanosine 5'-triphosphate:DNA deoxynucleotidyltransferase (DNA-directed) (EC 2.7.7.7), encoded by dnaN or EUBELI_RS00140 or EUBELI_RS04110 or polA or holA or EUBELI_RS08085 or dnaX.
- H2O + dGTP(3-) ⇌ H(+) + triphosphate(4-) + 2'-deoxyguanosine in the intracellular. dGTP triphosphohydrolase (EC 3.1.5.1), encoded by EUBELI_RS03230.
- guanine + 2-deoxy-alpha-D-ribose 1-phosphate(2-) ⇌ 2'-deoxyguanosine + phosphate in the intracellular. Deoxyguanosine:orthophosphate ribosyltransferase (EC 2.4.2.1, 2.4.2.4), encoded by deoD.
- H2O + dGMP(2-) ⇌ 2'-deoxyguanosine + phosphate in the intracellular. 2'-Deoxyguanosine 5'-monophosphate phosphohydrolase (EC 3.1.3.2, 3.1.3.31, 3.1.3.5, 3.1.3.6, 3.6.1.11), encoded by yfbR.
- H(+) + dGMP(2-) + ADP ⇌ ATP + 2'-deoxyguanosine in the intracellular. ATP:deoxyguanosine 5'-phosphotransferase (EC 2.7.1.113, 2.7.1.74), encoded by yfbR.
- H2O + dGTP(3-) ⇌ H(+) + diphosphate(3-) + dGMP(2-) in the intracellular. 2'-Deoxyguanosine 5'-triphosphate diphosphohydrolase (EC 3.5.4.25, 3.6.1.-, 3.6.1.19, 3.6.1.23, 3.6.1.55, 3.6.1.56), encoded by EUBELI_RS01940.
- dGDP + ADP ⇌ ATP + dGMP(2-) in the intracellular. ATP:dGMP phosphotransferase (EC 2.7.4.12, 2.7.4.8), encoded by gmk.
- adenine + 5-phosphoribosyl diphosphate ⇌ diphosphate(3-) + AMP in the intracellular. AMP:diphosphate phospho-D-ribosyltransferase (EC 2.4.2.7, 2.4.2.8), encoded by EUBELI_RS04640 or MetaCyc_GH1N_962_MONOMER.
- 2 H(+) + diphosphate(3-) + GMP(3-) + AMP ⇌ NH4(+) + 5'-xanthylate(2-) + ATP in the intracellular. Xanthosine-5'-phosphate:ammonia ligase (AMP-forming) (EC 6.3.4.1, 6.3.5.2), encoded by guaA or MetaCyc_GH1N_1805_MONOMER.
- H(+) + H2O + guanine ⇌ NH4(+) + 9H-xanthine in the intracellular. Guanine aminohydrolase (EC 3.5.4.3), no gene assigned.
- 9H-xanthine + alpha-D-ribose 1-phosphate(2-) ⇌ xanthosine + phosphate in the intracellular. Xanthosine:orthophosphate ribosyltransferase (EC 2.4.2.-, 2.4.2.1), encoded by deoD or MetaCyc_GH1N_963_MONOMER.
- H2O + 5'-xanthylate(2-) ⇌ xanthosine + phosphate in the intracellular. Xanthosine 5'-phosphate phosphohydrolase (EC 3.1.3.5), encoded by yfbR or MetaCyc_GH1N_1247_MONOMER.
- 9H-xanthine + 5-phosphoribosyl diphosphate ⇌ diphosphate(3-) + 5'-xanthylate(2-) in the intracellular. XMP:pyrophosphate phosphoribosyltransferase (EC 2.4.2.22, 2.4.2.8), encoded by hpt or EUBELI_RS07225 or MetaCyc_GH1N_1490_MONOMER.
- guanine + 5-phosphoribosyl diphosphate ⇌ diphosphate(3-) + GMP(3-) in the intracellular. GMP:diphosphate 5-phospho-alpha-D-ribosyltransferase (EC 2.4.2.22, 2.4.2.7, 2.4.2.8), encoded by hpt or EUBELI_RS07225 or EUBELI_RS04640 or MetaCyc_GH1N_1490_MONOMER or MetaCyc_GH1N_1868_MONOMER.
- guanosine + phosphate ⇌ GMP(3-) + H2O in the intracellular. Guanosine 5'-monophosphate phosphohydrolase (EC 3.1.3.1, 3.1.3.2, 3.1.3.25, 3.1.3.31, 3.1.3.5, 3.1.3.6, 3.6.1.11), encoded by yfbR or MetaCyc_GH1N_1247_MONOMER.
- H2O + GTP ⇌ H(+) + diphosphate(3-) + GMP(3-) in the intracellular. GTP diphosphohydrolase (diphosphate-forming) (EC 3.5.4.25, 3.6.1.19, 3.6.1.55, 3.6.1.8, 3.6.1.9), encoded by EUBELI_RS01940.
- H(+) + ATP + sulfate ⇌ diphosphate(3-) + adenosine 5'-phosphosulfate in the intracellular. ATP:sulfate adenylyltransferase (EC 2.7.7.4), encoded by EUBELI_RS09105 or cysD or MetaCyc_GH1N_1892_MONOMER or MetaCyc_GH1N_1893_MONOMER.
- H(+) + 3'-phosphoadenosine-5'-phosphosulfate + ADP ⇌ adenosine 5'-phosphosulfate + ATP in the intracellular. ATP:adenylylsulfate 3'-phosphotransferase (EC 2.7.1.25), encoded by MetaCyc_GH1N_1892_MONOMER.
- H(+) + diphosphate(3-) + 5'-xanthylate(2-) ⇌ XTP(3-) + H2O in the intracellular. XTP pyrophosphohydrolase (EC 3.6.1.-, 3.6.1.19), encoded by EUBELI_RS01940.
- dITP + H2O ⇌ H(+) + diphosphate(3-) + dIMP in the intracellular. 2'-Deoxyinosine-5'-triphosphate pyrophosphohydrolase (EC 3.6.1.-, 3.6.1.19), encoded by EUBELI_RS01940.
- 5-phosphoribosyl diphosphate + 5-amino-4-imidazolecarboxyamide ⇌ diphosphate(3-) + 5-amino-1-(5-phospho-D-ribosyl)imidazole-4-carboxamide(2-) in the intracellular. 1-(5'-Phosphoribosyl)-5-amino-4-imidazolecarboxamide:pyrophosphate phosphoribosyltransferase (EC 2.4.2.7), encoded by EUBELI_RS04640.
- (2S)-2-[5-amino-1-(5-O-phosphonato-beta-D-ribosyl)imidazole-4-carboxamido]succinate ⇌ 5-amino-1-(5-phospho-D-ribosyl)imidazole-4-carboxamide(2-) + fumarate(2-) in the intracellular. 1-(5'-Phosphoribosyl)-5-amino-4-(N-succinocarboxamide)-imidazole AMP-lyase (EC 4.3.2.2), encoded by purB or MetaCyc_GH1N_461_MONOMER.
- ATP ⇌ diphosphate(3-) + 3',5'-cyclic AMP(1-) in the intracellular. ATP diphosphate-lyase (cyclizing; 3',5'-cyclic-AMP-forming) (EC 4.6.1.1), encoded by MetaCyc_GH1N_1387_MONOMER.
- diphosphate(3-) + 3',5'-cyclic GMP(1-) ⇌ GTP in the intracellular. GTP diphosphate-lyase (cyclizing; 3',5'-cyclic-GMP-forming) (EC 4.6.1.1, 4.6.1.2), encoded by MetaCyc_GH1N_740_MONOMER.
- H(+) + guanosine 3',5'-bis(diphosphate) + H2O ⇌ diphosphate(3-) + GDP(2-) in the intracellular. guanosine-3',5'-bis(diphosphate) 3'-diphosphohydrolase (EC 3.1.7.2), encoded by MetaCyc_GH1N_2555_MONOMER.
- H(+) + GTP + ADP ⇌ ATP + GDP(2-) in the intracellular. ATP:GDP phosphotransferase (EC 2.7.4.6, 2.7.4.8), encoded by pyk.
- thioredoxin + GDP(2-) ⇌ thioredoxin disulfide + H2O + dGDP in the intracellular. 2'-Deoxyguanosine 5'-diphosphate:oxidized-thioredoxin 2'-oxidoreductase (EC 1.17.4.1), no gene assigned.
- pyruvate + dGTP(3-) ⇌ H(+) + dGDP + phosphoenolpyruvate in the intracellular. dGTP:pyruvate 2-O-phosphotransferase (EC 2.7.1.40), encoded by pyk.
- H(+) + ATP + dGDP ⇌ dGTP(3-) + ADP in the intracellular. ATP:dGDP phosphotransferase (EC 2.7.4.6), encoded by pyk.
- H(+) + H2O + GTP ⇌ H(+) + GDP(2-) + phosphate in the intracellular. GTP phosphohydrolase (EC 3.6.1.15, 3.6.1.3, 3.6.1.5, 3.6.5.-, 3.6.5.1, 3.6.5.2, 3.6.5.3, 3.6.5.4, 3.6.5.5, 3.6.5.6, 3.6.5.n1), encoded by MetaCyc_GH1N_400_MONOMER or MetaCyc_GH1N_722_MONOMER.
- H(+) + 4-ureido-5-imidazole carboxylate ⇌ 9H-xanthine + H2O in the intracellular. R02141 (EC 3.5.2.-), no gene assigned.
- H2O + hypoxanthine + NAD(+) ⇌ H(+) + NADH(2-) + 9H-xanthine in the intracellular. hypoxanthine:NAD+ oxidoreductase (EC 1.1.1.204, 1.17.1.4), encoded by MetaCyc_GH1N_1492_MONOMER or MetaCyc_GH1N_1494_MONOMER.
- hypoxanthine + alpha-D-ribose 1-phosphate(2-) ⇌ inosine + phosphate in the intracellular. inosine:phosphate alpha-D-ribosyltransferase (EC 2.4.2.1, 2.4.2.15, 2.4.2.44), encoded by deoD.
- H(+) + AMP + 5-phosphoribosyl diphosphate ⇌ ATP + D-ribose 5-phosphate in the intracellular. ATP:D-ribose-5-phosphate diphosphotransferase (EC 2.7.6.1), encoded by EUBELI_RS09240 or MetaCyc_GH1N_1921_MONOMER.
- alpha-D-ribose 1-phosphate(2-) ⇌ D-ribose 5-phosphate in the intracellular. D-Ribose 1,5-phosphomutase (EC 5.4.2.2, 5.4.2.7), encoded by EUBELI_RS05390 or EUBELI_RS07805 or MetaCyc_GH1N_1113_MONOMER.
- H2O + ADP-D-ribose ⇌ 2 H(+) + AMP + D-ribose 5-phosphate in the intracellular. ADP-ribose ribophosphohydrolase (EC 3.6.1.-, 3.6.1.13, 3.6.1.21, 3.6.1.53), encoded by EUBELI_RS05405 or EUBELI_RS07080 or MetaCyc_GH1N_1116_MONOMER or MetaCyc_GH1N_1462_MONOMER.
- H(+) + (2S)-2-[5-amino-1-(5-O-phosphonato-beta-D-ribosyl)imidazole-4-carboxamido]succinate + ADP + phosphate ⇌ ATP + L-aspartate(1-) + 5-amino-1-(5-phosphonato-D-ribosyl)imidazole-4-carboxylate in the intracellular. 1-(5-Phosphoribosyl)-5-amino-4-carboxyimidazole:L-aspartate ligase (ADP-forming) (EC 6.3.2.6), encoded by EUBELI_RS02175 or MetaCyc_GH1N_451_MONOMER or MetaCyc_GH1N_589_MONOMER.
- 5-amino-1-(5-phosphonato-D-ribosyl)imidazole-4-carboxylate ⇌ 5-carboxylatoamino-1-(5-O-phosphonato-D-ribosyl)imidazole(3-) in the intracellular. 5-carboxyamino-1-(5-phospho-D-ribosyl)imidazole carboxymutase (EC 5.4.99.18), encoded by purE or MetaCyc_GH1N_548_MONOMER.
- AMP + ATP ⇌ 2 ADP in the intracellular. ATP:AMP phosphotransferase (EC 2.7.4.3), encoded by EUBELI_RS01545 or MetaCyc_GH1N_320_MONOMER.
- ATP + ADP ⇌ ATP + ADP in the intracellular. ATP:ADP phosphatransferase (EC 2.4.2.12, 2.7.4.6, 3.6.4.10), encoded by pyk.
- H(+) + AMP + ADP ⇌ adenosine + ATP in the intracellular. ATP:adenosine 5'-phosphotransferase (EC 2.7.1.20, 2.7.1.74), encoded by yfbR.
- adenosine + phosphate ⇌ AMP + H2O in the intracellular. Adenosine 5'-monophosphate phosphohydrolase (EC 3.1.3.1, 3.1.3.2, 3.1.3.31, 3.1.3.5, 3.1.3.6, 3.6.1.11, 3.6.1.5, 3.6.1.9), encoded by yfbR or MetaCyc_GH1N_1247_MONOMER.
- adenosine + phosphate ⇌ adenine + alpha-D-ribose 1-phosphate(2-) in the intracellular. Adenosine:phosphate alpha-D-ribosyltransferase (EC 2.4.2.1, 2.4.2.28), encoded by deoD or MetaCyc_GH1N_963_MONOMER.
- H2O + adenosine ⇌ adenine + beta-D-ribose in the intracellular. Adenosine ribohydrolase (EC 3.2.2.1, 3.2.2.7, 3.2.2.8), encoded by deoD.
- guanine + alpha-D-ribose 1-phosphate(2-) ⇌ guanosine + phosphate in the intracellular. guanosine:phosphate alpha-D-ribosyltransferase (EC 2.4.2.1, 2.4.2.15), encoded by deoD.
- 2 H(+) + guanosine 3',5'-bis(diphosphate) + phosphate ⇌ H(+) + guanosine 3'-diphosphate 5'-triphosphate + H2O in the intracellular. guanosine 3'-diphosphate 5'-triphosphate 5'-phosphohydrolase (EC 3.6.1.11, 3.6.1.40), no gene assigned.
- H(+) + AMP + guanosine 3'-diphosphate 5'-triphosphate ⇌ ATP + GTP in the intracellular. ATP:GTP 3'-diphosphotransferase (EC 2.7.6.5), encoded by EUBELI_RS04980 or EUBELI_RS12620 or MetaCyc_GH1N_2192_MONOMER or MetaCyc_GH1N_2555_MONOMER or MetaCyc_GH1N_2727_MONOMER or MetaCyc_GH1N_1032_MONOMER.
- H2O + ATP ⇌ H(+) + ADP + phosphate in the intracellular. ATP phosphohydrolase (EC 3.6.3.6), encoded by MetaCyc_GH1N_2716_MONOMER or MetaCyc_GH1N_1682_MONOMER or MetaCyc_GH1N_1867_MONOMER or MetaCyc_GH1N_2574_MONOMER or MetaCyc_GH1N_400_MONOMER or MetaCyc_GH1N_2300_MONOMER or MetaCyc_GH1N_2331_MONOMER or MetaCyc_GH1N_555_MONOMER or MetaCyc_GH1N_1787_MONOMER.
- oxalurate + phosphate ⇌ carbamoyl phosphate(2-) + oxamate in the intracellular. Carbamoyl-phosphate:oxamate carbamoyltransferase (EC 2.1.3.5), no gene assigned.
- H(+) + oxalurate + NADPH ⇌ (-)-ureidoglycolate + NADP(+) in the intracellular. (S)-Ureidoglycolate:NADP+ oxidoreductase (EC 1.1.1.154), no gene assigned.

Genes: pyk, MetaCyc_GH1N_1133_MONOMER, EUBELI_RS09240, MetaCyc_GH1N_1921_MONOMER, EUBELI_RS05390, EUBELI_RS07805, MetaCyc_GH1N_1113_MONOMER, purF, MetaCyc_GH1N_452_MONOMER, purD, MetaCyc_GH1N_551_MONOMER, purN, EUBELI_RS07140, EUBELI_RS12305, MetaCyc_GH1N_550_MONOMER, purM, MetaCyc_GH1N_549_MONOMER, MetaCyc_GH1N_2489_MONOMER, purB, MetaCyc_GH1N_461_MONOMER, EUBELI_RS02175, MetaCyc_GH1N_451_MONOMER, MetaCyc_GH1N_589_MONOMER, EUBELI_RS04325, rpoB, rpoC, EUBELI_RS01580, nrdD, dnaN, EUBELI_RS00140, EUBELI_RS04110, polA, holA, EUBELI_RS08085, dnaX, EUBELI_RS01545, MetaCyc_GH1N_320_MONOMER, EUBELI_RS02390, EUBELI_RS11360, MetaCyc_GH1N_2283_MONOMER, MetaCyc_GH1N_495_MONOMER, yfbR, MetaCyc_GH1N_1247_MONOMER, EUBELI_RS04640, MetaCyc_GH1N_962_MONOMER, add, MetaCyc_GH1N_2569_MONOMER, MetaCyc_GH1N_1012_MONOMER, deoD, MetaCyc_GH1N_963_MONOMER, guaB, MetaCyc_GH1N_522_MONOMER, guaA, MetaCyc_GH1N_1805_MONOMER, MetaCyc_GH1N_2507_MONOMER, hpt, MetaCyc_GH1N_1490_MONOMER, MetaCyc_GH1N_1868_MONOMER, EUBELI_RS07225, gmk, MetaCyc_GH1N_1128_MONOMER, EUBELI_RS04980, EUBELI_RS12620, MetaCyc_GH1N_2192_MONOMER, MetaCyc_GH1N_2555_MONOMER, MetaCyc_GH1N_2727_MONOMER, MetaCyc_GH1N_1032_MONOMER, EUBELI_RS09105, cysD, MetaCyc_GH1N_1892_MONOMER, MetaCyc_GH1N_1893_MONOMER, EUBELI_RS02740, MetaCyc_GH1N_567_MONOMER, EUBELI_RS01940, EUBELI_RS03230, EUBELI_RS05405, EUBELI_RS07080, MetaCyc_GH1N_1116_MONOMER, MetaCyc_GH1N_1462_MONOMER, arcC, MetaCyc_GH1N_708_MONOMER, purE, MetaCyc_GH1N_548_MONOMER, MetaCyc_GH1N_1387_MONOMER, MetaCyc_GH1N_740_MONOMER, MetaCyc_GH1N_400_MONOMER, MetaCyc_GH1N_722_MONOMER, MetaCyc_GH1N_1492_MONOMER, MetaCyc_GH1N_1494_MONOMER, MetaCyc_GH1N_2716_MONOMER, MetaCyc_GH1N_1682_MONOMER, MetaCyc_GH1N_1867_MONOMER, MetaCyc_GH1N_2574_MONOMER, MetaCyc_GH1N_2300_MONOMER, MetaCyc_GH1N_2331_MONOMER, MetaCyc_GH1N_555_MONOMER, MetaCyc_GH1N_1787_MONOMER

Subsystem: Purine metabolism